Fatty acid synthesis in Helicobacter pylori XZ274
Subsystem of AGORA2 Helicobacter pylori XZ274, a genome-scale metabolic model of Helicobacter pylori XZ274, version 2.01. It holds 99 reactions and 6 genes.
Reactions are grouped by the subsystem they have in other AGORA2 strains.

- 2-methylpropionyl-ACP,isobutyryl-ACP + proton + Malonyl-[acyl-carrier protein] => 4-methyl-3-oxo-pentanoyl-ACP + acyl carrier protein + Carbon dioxide in the cytoplasm. 2-methylpropionyl-ACPmalonyl-[acyl-carrier-protein] C-acyltransferase (decarboxylating) (EC 2.3.1.41), encoded by MWE_RS01160 and MWE_RS04205. MetaNetX MNXR47568.
- 4-methyl-3-oxo-pentanoyl-ACP + proton + Nicotinamide adenine dinucleotide phosphate - reduced <=> 4-methyl-3-hydroxy-pentanoyl-ACP + Nicotinamide adenine dinucleotide phosphate in the cytoplasm. 4-methyl-3-oxo-pentanoyl-ACPNADP+ oxidoreductase (EC 1.1.1.100), encoded by MWE_RS02280 or MWE_RS04190. MetaNetX MNXR27684.
- 3-methylbutanoyl-ACP,isovaleryl-ACP + proton + Malonyl-[acyl-carrier protein] => 5-methyl-3-oxo-hexanoyl-ACP + acyl carrier protein + Carbon dioxide in the cytoplasm. 3-methylbutanoyl-ACPmalonyl-[acyl-carrier-protein] C-acyltransferase (decarboxylating) (EC 2.3.1.41), encoded by MWE_RS04205 and MWE_RS01160. MetaNetX MNXR47561.
- 5-methyl-3-oxo-hexanoyl-ACP + proton + Nicotinamide adenine dinucleotide phosphate - reduced <=> 5-methyl-3-hydroxy-hexanoyl-ACP + Nicotinamide adenine dinucleotide phosphate in the cytoplasm. 5-methyl-3-oxo-hexanoyl-ACPNADP+ oxidoreductase (EC 1.1.1.100), encoded by MWE_RS04190 or MWE_RS02280. MetaNetX MNXR27659.
- 5-methyl-3-hydroxy-hexanoyl-ACP => 5-methyl-trans-hex-2-enoyl-ACP + Water in the cytoplasm. 5-methyl-3-hydroxy-hexanoyl-ACP hydro-lyase (EC 4.2.1.59), no gene assigned. MetaNetX MNXR27660.
- 5-methyl-trans-hex-2-enoyl-ACP + proton + Nicotinamide adenine dinucleotide - reduced => 5-methyl-hexanoyl-ACP + Nicotinamide adenine dinucleotide in the cytoplasm. 5-methyl-trans-hex-2-enoyl-ACPNAD+ oxidoreductase (A-specific) (EC 1.3.1.9), encoded by MWE_RS01125. MetaNetX MNXR27713.
- 5-methyl-hexanoyl-ACP + proton + Malonyl-[acyl-carrier protein] => 7-methyl-3-oxo-octanoyl-ACP + acyl carrier protein + Carbon dioxide in the cytoplasm. 5-methyl-hexanoyl-ACPmalonyl-[acyl-carrier-protein] C-acyltransferase (decarboxylating) (EC 2.3.1.41), encoded by MWE_RS01160 and MWE_RS04205. MetaNetX MNXR47562.
- 7-methyl-3-oxo-octanoyl-ACP + proton + Nicotinamide adenine dinucleotide phosphate - reduced <=> 7-methyl-3-hydroxy-octanoyl-ACP + Nicotinamide adenine dinucleotide phosphate in the cytoplasm. 7-methyl-3-oxo-octanoyl-ACPNADP+ oxidoreductase (EC 1.1.1.100), encoded by MWE_RS02280 or MWE_RS04190. MetaNetX MNXR27663.
- 7-methyl-3-hydroxy-octanoyl-ACP => 7-methyl-trans-oct-2-enoyl-ACP + Water in the cytoplasm. 7-methyl-3-hydroxy-octanoyl-ACP hydro-lyase (EC 4.2.1.59), no gene assigned. MetaNetX MNXR27664.
- 7-methyl-trans-oct-2-enoyl-ACP + proton + Nicotinamide adenine dinucleotide - reduced => 7-methyl-octanoyl-ACP + Nicotinamide adenine dinucleotide in the cytoplasm. 7-methyl-trans-oct-2-enoyl-ACPNAD+ oxidoreductase (A-specific) (EC 1.3.1.9), encoded by MWE_RS01125. MetaNetX MNXR27714.
- 7-methyl-octanoyl-ACP + proton + Malonyl-[acyl-carrier protein] => 9-methyl-3-oxo-decanoyl-ACP + acyl carrier protein + Carbon dioxide in the cytoplasm. 7-methyl-octanoyl-ACPmalonyl-[acyl-carrier-protein] C-acyltransferase (decarboxylating) (EC 2.3.1.41), encoded by MWE_RS04205 and MWE_RS01160. MetaNetX MNXR47563.
- 9-methyl-3-oxo-decanoyl-ACP + proton + Nicotinamide adenine dinucleotide phosphate - reduced <=> 9-methyl-3-hydroxy-decanoyl-ACP + Nicotinamide adenine dinucleotide phosphate in the cytoplasm. 9-methyl-3-oxo-decanoyl-ACPNADP+ oxidoreductase (EC 1.1.1.100), encoded by MWE_RS02280 or MWE_RS04190. MetaNetX MNXR27667.
- 9-methyl-3-hydroxy-decanoyl-ACP => 9-methyl-trans-dec-2-enoyl-ACP + Water in the cytoplasm. 9-methyl-3-hydroxy-decanoyl-ACP hydro-lyase (EC 4.2.1.59), no gene assigned. MetaNetX MNXR27668.
- 9-methyl-trans-dec-2-enoyl-ACP + proton + Nicotinamide adenine dinucleotide - reduced => 9-methyl-decanoyl-ACP + Nicotinamide adenine dinucleotide in the cytoplasm. 9-methyl-trans-dec-2-enoyl-ACPNAD+ oxidoreductase (A-specific) (EC 1.3.1.9), encoded by MWE_RS01125. MetaNetX MNXR27715.
- 9-methyl-decanoyl-ACP + proton + Malonyl-[acyl-carrier protein] => 11-methyl-3-oxo-dodecanoyl-ACP + acyl carrier protein + Carbon dioxide in the cytoplasm. 9-methyl-decanoyl-ACPmalonyl-[acyl-carrier-protein] C-acyltransferase (decarboxylating) (EC 2.3.1.41), encoded by MWE_RS01160 and MWE_RS04205. MetaNetX MNXR47564.
- 11-methyl-3-oxo-dodecanoyl-ACP + proton + Nicotinamide adenine dinucleotide phosphate - reduced <=> 11-methyl-3-hydroxy-dodecanoyl-ACP + Nicotinamide adenine dinucleotide phosphate in the cytoplasm. 11-methyl-3-oxo-dodecanoyl-ACPNADP+ oxidoreductase (EC 1.1.1.100), encoded by MWE_RS02280 or MWE_RS04190. MetaNetX MNXR27671.
- 11-methyl-3-hydroxy-dodecanoyl-ACP => 11-methyl-trans-dodec-2-enoyl-ACP + Water in the cytoplasm. 11-methyl-3-hydroxy-dodecanoyl-ACP hydro-lyase (EC 4.2.1.59), no gene assigned. MetaNetX MNXR27672.
- 11-methyl-trans-dodec-2-enoyl-ACP + proton + Nicotinamide adenine dinucleotide - reduced => 11-methyl-dodecanoyl-ACP + Nicotinamide adenine dinucleotide in the cytoplasm. 11-methyl-trans-dodec-2-enoyl-ACPNAD+ oxidoreductase (A-specific) (EC 1.3.1.9), encoded by MWE_RS01125. MetaNetX MNXR27716.
- 11-methyl-dodecanoyl-ACP + proton + Malonyl-[acyl-carrier protein] => 13-methyl-3-oxo-tetra-decanoyl-ACP + acyl carrier protein + Carbon dioxide in the cytoplasm. 11-methyl-dodecanoyl-ACPmalonyl-[acyl-carrier-protein] C-acyltransferase (decarboxylating) (EC 2.3.1.41), encoded by MWE_RS04205 and MWE_RS01160. MetaNetX MNXR47565.
- 13-methyl-3-oxo-tetra-decanoyl-ACP + proton + Nicotinamide adenine dinucleotide phosphate - reduced <=> 13-methyl-3-hydroxy-tetra-decanoyl-ACP + Nicotinamide adenine dinucleotide phosphate in the cytoplasm. 13-methyl-3-oxo-tetra-decanoyl-ACPNADP+ oxidoreductase (EC 1.1.1.100), encoded by MWE_RS02280 or MWE_RS04190. MetaNetX MNXR27675.
- 13-methyl-3-hydroxy-tetra-decanoyl-ACP => 13-methyl-trans-tetra-dec-2-enoyl-ACP + Water in the cytoplasm. 13-methyl-3-hydroxy-tetra-decanoyl-ACP hydro-lyase (EC 4.2.1.59), no gene assigned. MetaNetX MNXR27676.
- 13-methyl-trans-tetra-dec-2-enoyl-ACP + proton + Nicotinamide adenine dinucleotide - reduced => 13-methyl-tetra-decanoyl-ACP + Nicotinamide adenine dinucleotide in the cytoplasm. 13-methyl-trans-tetra-dec-2-enoyl-ACPNAD+ oxidoreductase (A-specific) (EC 1.3.1.9), encoded by MWE_RS01125. MetaNetX MNXR27717.
- 13-methyl-tetra-decanoyl-ACP + proton + Malonyl-[acyl-carrier protein] => 15-methyl-3-oxo-hexa-decanoyl-ACP + acyl carrier protein + Carbon dioxide in the cytoplasm. 13-methyl-tetra-decanoyl-ACPmalonyl-[acyl-carrier-protein] C-acyltransferase (decarboxylating) (EC 2.3.1.41), encoded by MWE_RS01160 and MWE_RS04205. MetaNetX MNXR47566.
- 15-methyl-3-oxo-hexa-decanoyl-ACP + proton + Nicotinamide adenine dinucleotide phosphate - reduced <=> 15-methyl-3-hydroxy-hexa-decanoyl-ACP + Nicotinamide adenine dinucleotide phosphate in the cytoplasm. 15-methyl-3-oxo-hexa-decanoyl-ACPNADP+ oxidoreductase (EC 1.1.1.100), encoded by MWE_RS04190 or MWE_RS02280. MetaNetX MNXR27679.
- 15-methyl-3-hydroxy-hexa-decanoyl-ACP => 15-methyl-trans-hexa-dec-2-enoyl-ACP + Water in the cytoplasm. 15-methyl-3-hydroxy-hexa-decanoyl-ACP hydro-lyase (EC 4.2.1.59), no gene assigned. MetaNetX MNXR27680.
- 15-methyl-trans-hexa-dec-2-enoyl-ACP + proton + Nicotinamide adenine dinucleotide - reduced => 15-methyl-hexa-decanoyl-ACP + Nicotinamide adenine dinucleotide in the cytoplasm. 15-methyl-trans-hexa-dec-2-enoyl-ACPNAD+ oxidoreductase (A-specific) (EC 1.3.1.9), encoded by MWE_RS01125. MetaNetX MNXR27718.
- 2-methylbutanoyl-ACP,2-methylbutyryl-ACP + proton + Malonyl-[acyl-carrier protein] => 4-methyl-3-oxo-hexanoyl-ACP + acyl carrier protein + Carbon dioxide in the cytoplasm. 4-methyl-3-oxo-hexanoyl-ACPmalonyl-[acyl-carrier-protein] C-acyltransferase (decarboxylating) (EC 2.3.1.41), encoded by MWE_RS04205 and MWE_RS01160. MetaNetX MNXR47554.
- 4-methyl-3-oxo-hexanoyl-ACP + proton + Nicotinamide adenine dinucleotide phosphate - reduced <=> 4-methyl-3-hydroxy-hexanoyl-ACP + Nicotinamide adenine dinucleotide phosphate in the cytoplasm. 4-methyl-3-oxo-hexanoyl-ACPNADP+ oxidoreductase (EC 1.1.1.100), encoded by MWE_RS02280 or MWE_RS04190. MetaNetX MNXR27634.
- 4-methyl-3-hydroxy-hexanoyl-ACP => 4-methyl-trans-hex-2-enoyl-ACP + Water in the cytoplasm. 4-methyl-3-hydroxy-hexanoyl-ACP hydro-lyase (EC 4.2.1.59), no gene assigned. MetaNetX MNXR27635.
- 4-methyl-trans-hex-2-enoyl-ACP + proton + Nicotinamide adenine dinucleotide - reduced => 4-methyl-hexanoyl-ACP + Nicotinamide adenine dinucleotide in the cytoplasm. 4-methyl-trans-hex-2-enoyl-ACPNAD+ oxidoreductase (A-specific) (EC 1.3.1.9), encoded by MWE_RS01125. MetaNetX MNXR27707.
- 4-methyl-hexanoyl-ACP + proton + Malonyl-[acyl-carrier protein] => 6-methyl-3-oxo-octanoyl-ACP + acyl carrier protein + Carbon dioxide in the cytoplasm. 4-methyl-hexanoyl-ACPmalonyl-[acyl-carrier-protein] C-acyltransferase (decarboxylating) (EC 2.3.1.41), encoded by MWE_RS01160 and MWE_RS04205. MetaNetX MNXR47555.
- 6-methyl-3-oxo-octanoyl-ACP + proton + Nicotinamide adenine dinucleotide phosphate - reduced <=> 6-methyl-3-hydroxy-octanoyl-ACP + Nicotinamide adenine dinucleotide phosphate in the cytoplasm. 6-methyl-3-oxo-octanoyl-ACPNADP+ oxidoreductase (EC 1.1.1.100), encoded by MWE_RS04190 or MWE_RS02280. MetaNetX MNXR27638.
- 6-methyl-3-hydroxy-octanoyl-ACP => 6-methyl-trans-oct-2-enoyl-ACP + Water in the cytoplasm. 6-methyl-3-hydroxy-octanoyl-ACP hydro-lyase (EC 4.2.1.59), no gene assigned. MetaNetX MNXR27639.
- 6-methyl-trans-oct-2-enoyl-ACP + proton + Nicotinamide adenine dinucleotide - reduced => 6-methyl-octanoyl-ACP + Nicotinamide adenine dinucleotide in the cytoplasm. 6-methyl-trans-oct-2-enoyl-ACPNAD+ oxidoreductase (A-specific) (EC 1.3.1.9), encoded by MWE_RS01125. MetaNetX MNXR27708.
- 6-methyl-octanoyl-ACP + proton + Malonyl-[acyl-carrier protein] => 8-methyl-3-oxo-decanoyl-ACP + acyl carrier protein + Carbon dioxide in the cytoplasm. 6-methyl-octanoyl-ACPmalonyl-[acyl-carrier-protein] C-acyltransferase (decarboxylating) (EC 2.3.1.41), encoded by MWE_RS01160 and MWE_RS04205. MetaNetX MNXR47556.
- 8-methyl-3-oxo-decanoyl-ACP + proton + Nicotinamide adenine dinucleotide phosphate - reduced <=> 8-methyl-3-hydroxy-decanoyl-ACP + Nicotinamide adenine dinucleotide phosphate in the cytoplasm. 8-methyl-3-oxo-decanoyl-ACPNADP+ oxidoreductase (EC 1.1.1.100), encoded by MWE_RS04190 or MWE_RS02280. MetaNetX MNXR27642.
- 8-methyl-3-hydroxy-decanoyl-ACP => 8-methyl-trans-dec-2-enoyl-ACP + Water in the cytoplasm. 8-methyl-3-hydroxy-decanoyl-ACP hydro-lyase (EC 4.2.1.59), no gene assigned. MetaNetX MNXR27643.
- 8-methyl-trans-dec-2-enoyl-ACP + proton + Nicotinamide adenine dinucleotide - reduced => 8-methyl-decanoyl-ACP + Nicotinamide adenine dinucleotide in the cytoplasm. 8-methyl-trans-dec-2-enoyl-ACPNAD+ oxidoreductase (A-specific) (EC 1.3.1.9), encoded by MWE_RS01125. MetaNetX MNXR27709.
- 8-methyl-decanoyl-ACP + proton + Malonyl-[acyl-carrier protein] => 10-methyl-3-oxo-dodecanoyl-ACP + acyl carrier protein + Carbon dioxide in the cytoplasm. 8-methyl-decanoyl-ACPmalonyl-[acyl-carrier-protein] C-acyltransferase (decarboxylating) (EC 2.3.1.41), encoded by MWE_RS04205 and MWE_RS01160. MetaNetX MNXR47557.
- 10-methyl-3-oxo-dodecanoyl-ACP + proton + Nicotinamide adenine dinucleotide phosphate - reduced <=> 10-methyl-3-hydroxy-dodecanoyl-ACP + Nicotinamide adenine dinucleotide phosphate in the cytoplasm. 10-methyl-3-oxo-dodecanoyl-ACPNADP+ oxidoreductase (EC 1.1.1.100), encoded by MWE_RS02280 or MWE_RS04190. MetaNetX MNXR27646.
- 10-methyl-3-hydroxy-dodecanoyl-ACP => 10-methyl-trans-dodec-2-enoyl-ACP + Water in the cytoplasm. 10-methyl-3-hydroxy-dodecanoyl-ACP hydro-lyase (EC 4.2.1.59), no gene assigned. MetaNetX MNXR27647.
- 10-methyl-trans-dodec-2-enoyl-ACP + proton + Nicotinamide adenine dinucleotide - reduced => 10-methyl-dodecanoyl-ACP + Nicotinamide adenine dinucleotide in the cytoplasm. 10-methyl-trans-dodec-2-enoyl-ACPNAD+ oxidoreductase (A-specific) (EC 1.3.1.9), encoded by MWE_RS01125. MetaNetX MNXR27710.
- 10-methyl-dodecanoyl-ACP + proton + Malonyl-[acyl-carrier protein] => 12-methyl-3-oxo-tetra-decanoyl-ACP + acyl carrier protein + Carbon dioxide in the cytoplasm. 10-methyl-dodecanoyl-ACPmalonyl-[acyl-carrier-protein] C-acyltransferase (decarboxylating) (EC 2.3.1.41), encoded by MWE_RS01160 and MWE_RS04205. MetaNetX MNXR47558.
- 12-methyl-3-oxo-tetra-decanoyl-ACP + proton + Nicotinamide adenine dinucleotide phosphate - reduced <=> 12-methyl-3-hydroxy-tetra-decanoyl-ACP + Nicotinamide adenine dinucleotide phosphate in the cytoplasm. 12-methyl-3-oxo-tetra-decanoyl-ACPNADP+ oxidoreductase (EC 1.1.1.100), encoded by MWE_RS02280 or MWE_RS04190. MetaNetX MNXR27650.
- 12-methyl-3-hydroxy-tetra-decanoyl-ACP => 12-methyl-trans-tetra-dec-2-enoyl-ACP + Water in the cytoplasm. 12-methyl-3-hydroxy-tetra-decanoyl-ACP hydro-lyase (EC 4.2.1.59), no gene assigned. MetaNetX MNXR27651.
- 12-methyl-trans-tetra-dec-2-enoyl-ACP + proton + Nicotinamide adenine dinucleotide - reduced => 12-methyl-tetra-decanoyl-ACP + Nicotinamide adenine dinucleotide in the cytoplasm. 12-methyl-trans-tetra-dec-2-enoyl-ACPNAD+ oxidoreductase (A-specific) (EC 1.3.1.9), encoded by MWE_RS01125. MetaNetX MNXR27711.
- 12-methyl-tetra-decanoyl-ACP + proton + Malonyl-[acyl-carrier protein] => 14-methyl-3-oxo-hexa-decanoyl-ACP + acyl carrier protein + Carbon dioxide in the cytoplasm. 12-methyl-tetra-decanoyl-ACPmalonyl-[acyl-carrier-protein] C-acyltransferase (decarboxylating) (EC 2.3.1.41), encoded by MWE_RS04205 and MWE_RS01160. MetaNetX MNXR47559.
- 14-methyl-3-oxo-hexa-decanoyl-ACP + proton + Nicotinamide adenine dinucleotide phosphate - reduced <=> 14-methyl-3-hydroxy-hexa-decanoyl-ACP + Nicotinamide adenine dinucleotide phosphate in the cytoplasm. 14-methyl-3-oxo-hexa-decanoyl-ACPNADP+ oxidoreductase (EC 1.1.1.100), encoded by MWE_RS02280 or MWE_RS04190. MetaNetX MNXR27654.
- 14-methyl-3-hydroxy-hexa-decanoyl-ACP => 14-methyl-trans-hexa-dec-2-enoyl-ACP + Water in the cytoplasm. 14-methyl-3-hydroxy-hexa-decanoyl-ACP hydro-lyase (EC 4.2.1.59), no gene assigned. MetaNetX MNXR27655.
- 14-methyl-trans-hexa-dec-2-enoyl-ACP + proton + Nicotinamide adenine dinucleotide - reduced => 14-methyl-hexa-decanoyl-ACP + Nicotinamide adenine dinucleotide in the cytoplasm. 14-methyl-trans-hexa-dec-2-enoyl-ACPNAD+ oxidoreductase (A-specific) (EC 1.3.1.9), encoded by MWE_RS01125. MetaNetX MNXR27712.
- 10-methyl-trans-undec-2-enoyl-ACP + proton + Nicotinamide adenine dinucleotide - reduced => 10-methyl-undecanoyl-ACP + Nicotinamide adenine dinucleotide in the cytoplasm. 10-methyl-trans-undec-2-enoyl-ACPNAD+ oxidoreductase (A-specific) (EC 1.3.1.9), encoded by MWE_RS01125. MetaNetX MNXR27722.
- 10-methyl-undecanoyl-ACP + proton + Malonyl-[acyl-carrier protein] => 12-methyl-3-oxo-tridecanoyl-ACP + acyl carrier protein + Carbon dioxide in the cytoplasm. 10-methyl-undecanoyl-ACPmalonyl-[acyl-carrier-protein] C-acyltransferase (decarboxylating) (EC 2.3.1.41), encoded by MWE_RS04205 and MWE_RS01160. MetaNetX MNXR47572.
- 12-methyl-3-oxo-tridecanoyl-ACP + proton + Nicotinamide adenine dinucleotide phosphate - reduced <=> 12-methyl-3-hydroxy-tridecanoyl-ACP + Nicotinamide adenine dinucleotide phosphate in the cytoplasm. 12-methyl-3-oxo-tridecanoyl-ACPNADP+ oxidoreductase (EC 1.1.1.100), encoded by MWE_RS04190 or MWE_RS02280. MetaNetX MNXR27700.
- 12-methyl-trans-tridec-2-enoyl-ACP + proton + Nicotinamide adenine dinucleotide - reduced => 12-methyl-tridecanoyl-ACP + Nicotinamide adenine dinucleotide in the cytoplasm. 12-methyl-trans-tridec-2-enoyl-ACPNAD+ oxidoreductase (A-specific) (EC 1.3.1.9), encoded by MWE_RS01125. MetaNetX MNXR27723.
- 12-methyl-tridecanoyl-ACP + proton + Malonyl-[acyl-carrier protein] => 14-methyl-3-oxo-pentadecanoyl-ACP + acyl carrier protein + Carbon dioxide in the cytoplasm. 12-methyl-tridecanoyl-ACPmalonyl-[acyl-carrier-protein] C-acyltransferase (decarboxylating) (EC 2.3.1.41), encoded by MWE_RS04205 and MWE_RS01160. MetaNetX MNXR47573.
- 14-methyl-3-oxo-pentadecanoyl-ACP + proton + Nicotinamide adenine dinucleotide phosphate - reduced <=> 14-methyl-3-hydroxy-pentadecanoyl-ACP + Nicotinamide adenine dinucleotide phosphate in the cytoplasm. 14-methyl-3-oxo-pentadecanoyl-ACPNADP+ oxidoreductase (EC 1.1.1.100), encoded by MWE_RS02280 or MWE_RS04190. MetaNetX MNXR27704.
- 14-methyl-trans-pentadec-2-enoyl-ACP + proton + Nicotinamide adenine dinucleotide - reduced => 14-methyl-pentadecanoyl-ACP + Nicotinamide adenine dinucleotide in the cytoplasm. 14-methyl-trans-pentadec-2-enoyl-ACPNAD+ oxidoreductase (A-specific) (EC 1.3.1.9), encoded by MWE_RS01125. MetaNetX MNXR27724.
- 4-methyl-trans-pent-2-enoyl-ACP + proton + Nicotinamide adenine dinucleotide - reduced => 4-methyl-pentanoyl-ACP + Nicotinamide adenine dinucleotide in the cytoplasm. 4-methyl-trans-pent-2-enoyl-ACPNAD+ oxidoreductase (A-specific) (EC 1.3.1.9), encoded by MWE_RS01125. MetaNetX MNXR27719.
- 4-methyl-pentanoyl-ACP + proton + Malonyl-[acyl-carrier protein] => 6-methyl-3-oxo-heptanoyl-ACP + acyl carrier protein + Carbon dioxide in the cytoplasm. 4-methyl-pentanoyl-ACPmalonyl-[acyl-carrier-protein] C-acyltransferase (decarboxylating) (EC 2.3.1.41), encoded by MWE_RS01160 and MWE_RS04205. MetaNetX MNXR47569.
- 6-methyl-3-oxo-heptanoyl-ACP + proton + Nicotinamide adenine dinucleotide phosphate - reduced <=> 6-methyl-3-hydroxy-heptanoyl-ACP + Nicotinamide adenine dinucleotide phosphate in the cytoplasm. 6-methyl-3-oxo-heptanoyl-ACPNADP+ oxidoreductase (EC 1.1.1.100), encoded by MWE_RS04190 or MWE_RS02280. MetaNetX MNXR27688.
- 6-methyl-trans-hept-2-enoyl-ACP + proton + Nicotinamide adenine dinucleotide - reduced => 6-methyl-heptanoyl-ACP + Nicotinamide adenine dinucleotide in the cytoplasm. 6-methyl-trans-hept-2-enoyl-ACPNAD+ oxidoreductase (A-specific) (EC 1.3.1.9), encoded by MWE_RS01125. MetaNetX MNXR27720.
- 6-methyl-heptanoyl-ACP + proton + Malonyl-[acyl-carrier protein] => 8-methyl-3-oxo-nonanoyl-ACP + acyl carrier protein + Carbon dioxide in the cytoplasm. 6-methyl-heptanoyl-ACPmalonyl-[acyl-carrier-protein] C-acyltransferase (decarboxylating) (EC 2.3.1.41), encoded by MWE_RS04205 and MWE_RS01160. MetaNetX MNXR47570.
- 8-methyl-3-oxo-nonanoyl-ACP + proton + Nicotinamide adenine dinucleotide phosphate - reduced <=> 8-methyl-3-hydroxy-nonanoyl-ACP + Nicotinamide adenine dinucleotide phosphate in the cytoplasm. 8-methyl-3-oxo-nonanoyl-ACPNADP+ oxidoreductase (EC 1.1.1.100), encoded by MWE_RS04190 or MWE_RS02280. MetaNetX MNXR27692.
- 8-methyl-trans-non-2-enoyl-ACP + proton + Nicotinamide adenine dinucleotide - reduced => 8-methyl-nonanoyl-ACP + Nicotinamide adenine dinucleotide in the cytoplasm. 8-methyl-trans-non-2-enoyl-ACPNAD+ oxidoreductase (A-specific) (EC 1.3.1.9), encoded by MWE_RS01125. MetaNetX MNXR27721.
- 8-methyl-nonanoyl-ACP + proton + Malonyl-[acyl-carrier protein] => 10-methyl-3-oxo-undecanoyl-ACP + acyl carrier protein + Carbon dioxide in the cytoplasm. 8-methyl-nonanoyl-ACPmalonyl-[acyl-carrier-protein] C-acyltransferase (decarboxylating) (EC 2.3.1.41), encoded by MWE_RS01160 and MWE_RS04205. MetaNetX MNXR47571.
- 10-methyl-3-oxo-undecanoyl-ACP + proton + Nicotinamide adenine dinucleotide phosphate - reduced <=> 10-methyl-3-hydroxy-undecanoyl-ACP + Nicotinamide adenine dinucleotide phosphate in the cytoplasm. 10-methyl-3-oxo-undecanoyl-ACPNADP+ oxidoreductase (EC 1.1.1.100), encoded by MWE_RS04190 or MWE_RS02280. MetaNetX MNXR27696.
- Acetyl-ACP + proton + Malonyl-[acyl-carrier protein] => acyl carrier protein + Acetoacetyl-ACP + Carbon dioxide in the cytoplasm. beta-ketoacyl-ACP synthase (EC 2.3.1.41), encoded by MWE_RS01160 and MWE_RS04205. MetaNetX MNXR83172.
- Acetoacetyl-ACP + proton + Nicotinamide adenine dinucleotide phosphate - reduced <=> (3R)-3-Hydroxyacyl-[acyl-carrier protein] + Nicotinamide adenine dinucleotide phosphate in the cytoplasm. 3-oxoacyl-[acyl-carrier-protein] reductase (n-C4:0) (EC 1.1.1.100), encoded by MWE_RS02280 or MWE_RS04190 or WP_001212865.1. MetaNetX MNXR74285.
- (3R)-3-Hydroxyacyl-[acyl-carrier protein] => But-2-enoyl-[acyl-carrier protein] + Water in the cytoplasm. 3-hydroxyacyl-[acyl-carrier-protein] dehydratase (n-C4:0) (EC 4.2.1.59), no gene assigned. MetaNetX MNXR71008.
- But-2-enoyl-[acyl-carrier protein] + proton + Nicotinamide adenine dinucleotide - reduced => Butyryl-ACP (n-C4:0ACP) + Nicotinamide adenine dinucleotide in the cytoplasm. enoyl-[acyl-carrier-protein] reductase (NADH) (n-C4:0) (EC 1.3.1.9), encoded by MWE_RS01125.
- Butyryl-ACP (n-C4:0ACP) + proton + Malonyl-[acyl-carrier protein] => 3-Oxohexanoyl-[acyl-carrier protein] + acyl carrier protein + Carbon dioxide in the cytoplasm. 3-oxoacyl-[acyl-carrier-protein] synthase (n-C6:0) (EC 2.3.1.41), encoded by MWE_RS04205 and MWE_RS01160. MetaNetX MNXR81385.
- 3-Oxohexanoyl-[acyl-carrier protein] + proton + Nicotinamide adenine dinucleotide phosphate - reduced <=> (R)-3-Hydroxyhexanoyl-[acyl-carrier protein] + Nicotinamide adenine dinucleotide phosphate in the cytoplasm. 3-oxoacyl-[acyl-carrier-protein] reductase (n-C6:0) (EC 1.1.1.100), encoded by MWE_RS04190 or MWE_RS02280 or WP_001212865.1. MetaNetX MNXR68190.
- (R)-3-Hydroxyhexanoyl-[acyl-carrier protein] => Water + trans-Hex-2-enoyl-[acyl-carrier protein] in the cytoplasm. 3-hydroxyacyl-[acyl-carrier-protein] dehydratase (n-C6:0) (EC 4.2.1.59), no gene assigned. MetaNetX MNXR68177.
- proton + Nicotinamide adenine dinucleotide - reduced + trans-Hex-2-enoyl-[acyl-carrier protein] => Hexanoyl-ACP (n-C6:0ACP) + Nicotinamide adenine dinucleotide in the cytoplasm. enoyl-[acyl-carrier-protein] reductase (NADH) (n-C6:0) (EC 1.3.1.9), encoded by MWE_RS01125. MetaNetX MNXR68780.
- proton + Hexanoyl-ACP (n-C6:0ACP) + Malonyl-[acyl-carrier protein] => 3-Oxooctanoyl-[acyl-carrier protein] + acyl carrier protein + Carbon dioxide in the cytoplasm. 3-oxoacyl-[acyl-carrier-protein] synthase (n-C8:0) (EC 2.3.1.41), encoded by MWE_RS04205 and MWE_RS01160. MetaNetX MNXR81386.
- 3-Oxooctanoyl-[acyl-carrier protein] + proton + Nicotinamide adenine dinucleotide phosphate - reduced <=> (R)-3-Hydroxyoctanoyl-[acyl-carrier protein] + Nicotinamide adenine dinucleotide phosphate in the cytoplasm. 3-oxoacyl-[acyl-carrier-protein] reductase (n-C8:0) (EC 1.1.1.100), encoded by MWE_RS02280 or MWE_RS04190 or WP_001212865.1. MetaNetX MNXR68191.
- (R)-3-Hydroxyoctanoyl-[acyl-carrier protein] => Water + trans-Oct-2-enoyl-[acyl-carrier protein] in the cytoplasm. 3-hydroxyacyl-[acyl-carrier-protein] dehydratase (n-C8:0) (EC 4.2.1.59), no gene assigned. MetaNetX MNXR68178.
- proton + Nicotinamide adenine dinucleotide - reduced + trans-Oct-2-enoyl-[acyl-carrier protein] => Nicotinamide adenine dinucleotide + Octanoyl-ACP (n-C8:0ACP) in the cytoplasm. enoyl-[acyl-carrier-protein] reductase (NADH) (n-C8:0) (EC 1.3.1.9), encoded by MWE_RS01125. MetaNetX MNXR68782.
- proton + Malonyl-[acyl-carrier protein] + Octanoyl-ACP (n-C8:0ACP) => 3-Oxodecanoyl-[acyl-carrier protein] + acyl carrier protein + Carbon dioxide in the cytoplasm. 3-oxoacyl-[acyl-carrier-protein] synthase (n-C10:0) (EC 2.3.1.41), encoded by MWE_RS01160 and MWE_RS04205. MetaNetX MNXR81380.
- 3-Oxodecanoyl-[acyl-carrier protein] + proton + Nicotinamide adenine dinucleotide phosphate - reduced <=> (R)-3-Hydroxydecanoyl-[acyl-carrier protein] + Nicotinamide adenine dinucleotide phosphate in the cytoplasm. 3-oxoacyl-[acyl-carrier-protein] reductase (n-C10:0) (EC 1.1.1.100), encoded by MWE_RS02280 or MWE_RS04190 or WP_001212865.1. MetaNetX MNXR68183.
- (R)-3-Hydroxydecanoyl-[acyl-carrier protein] => Water + trans-Dec-2-enoyl-[acyl-carrier protein] in the cytoplasm. 3-hydroxyacyl-[acyl-carrier-protein] dehydratase (n-C10:0) (EC 4.2.1.59), no gene assigned. MetaNetX MNXR68167.
- proton + Nicotinamide adenine dinucleotide - reduced + trans-Dec-2-enoyl-[acyl-carrier protein] => Decanoyl-ACP (n-C10:0ACP) + Nicotinamide adenine dinucleotide in the cytoplasm. enoyl-[acyl-carrier-protein] reductase (NADH) (n-C10:0) (EC 1.3.1.9), encoded by MWE_RS01125. MetaNetX MNXR68768.
- Decanoyl-ACP (n-C10:0ACP) + proton + Malonyl-[acyl-carrier protein] => 3-Oxododecanoyl-[acyl-carrier protein] + acyl carrier protein + Carbon dioxide in the cytoplasm. 3-oxoacyl-[acyl-carrier-protein] synthase (n-C12:0) (EC 2.3.1.41), encoded by MWE_RS01160 and MWE_RS04205. MetaNetX MNXR81381.
- 3-Oxododecanoyl-[acyl-carrier protein] + proton + Nicotinamide adenine dinucleotide phosphate - reduced <=> (R)-3-Hydroxydodecanoyl-[acyl-carrier protein] + Nicotinamide adenine dinucleotide phosphate in the cytoplasm. 3-oxoacyl-[acyl-carrier-protein] reductase (n-C12:0) (EC 1.1.1.100), encoded by MWE_RS02280 or MWE_RS04190 or WP_001212865.1. MetaNetX MNXR68184.
- (R)-3-Hydroxydodecanoyl-[acyl-carrier protein] => Water + trans-Dodec-2-enoyl-[acyl-carrier protein] in the cytoplasm. 3-hydroxyacyl-[acyl-carrier-protein] dehydratase (n-C12:0) (EC 4.2.1.59), no gene assigned. MetaNetX MNXR68168.
- proton + Nicotinamide adenine dinucleotide - reduced + trans-Dodec-2-enoyl-[acyl-carrier protein] => Dodecanoyl-ACP (n-C12:0ACP) + Nicotinamide adenine dinucleotide in the cytoplasm. enoyl-[acyl-carrier-protein] reductase (NADH) (n-C12:0) (EC 1.3.1.9), encoded by MWE_RS01125. MetaNetX MNXR68770.
- Dodecanoyl-ACP (n-C12:0ACP) + proton + Malonyl-[acyl-carrier protein] => 3-Oxotetradecanoyl-[acyl-carrier protein] + acyl carrier protein + Carbon dioxide in the cytoplasm. 3-oxoacyl-[acyl-carrier-protein] synthase (n-C14:0) (EC 2.3.1.41), encoded by MWE_RS01160 and MWE_RS04205. MetaNetX MNXR81382.
- 3-Oxotetradecanoyl-[acyl-carrier protein] + proton + Nicotinamide adenine dinucleotide phosphate - reduced <=> (R)-3-Hydroxytetradecanoyl-[acyl-carrier protein] + Nicotinamide adenine dinucleotide phosphate in the cytoplasm. 3-oxoacyl-[acyl-carrier-protein] reductase (n-C14:0) (EC 1.1.1.100), encoded by MWE_RS04190 or MWE_RS02280 or WP_001212865.1. MetaNetX MNXR68185.
- (R)-3-Hydroxytetradecanoyl-[acyl-carrier protein] => Water + trans-Tetradec-2-enoyl-[acyl-carrier protein] in the cytoplasm. 3-hydroxyacyl-[acyl-carrier-protein] dehydratase (n-C14:0) (EC 4.2.1.59), no gene assigned. MetaNetX MNXR68170.
- proton + Nicotinamide adenine dinucleotide - reduced + trans-Tetradec-2-enoyl-[acyl-carrier protein] => Myristoyl-ACP (n-C14:0ACP) + Nicotinamide adenine dinucleotide in the cytoplasm. enoyl-[acyl-carrier-protein] reductase (NADH) (n-C14:0) (EC 1.3.1.9), encoded by MWE_RS01125. MetaNetX MNXR68773.
- proton + Malonyl-[acyl-carrier protein] + Myristoyl-ACP (n-C14:0ACP) => 3-Oxohexadecanoyl-[acyl-carrier protein] + acyl carrier protein + Carbon dioxide in the cytoplasm. 3-oxoacyl-[acyl-carrier-protein] synthase (n-C16:0) (EC 2.3.1.41), encoded by MWE_RS01160 and MWE_RS04205. MetaNetX MNXR81383.
- 3-Oxohexadecanoyl-[acyl-carrier protein] + proton + Nicotinamide adenine dinucleotide phosphate - reduced <=> R-3-hydroxypalmitoyl-[acyl-carrier protein] + Nicotinamide adenine dinucleotide phosphate in the cytoplasm. 3-oxoacyl-[acyl-carrier-protein] reductase (n-C16:0) (EC 1.1.1.100), encoded by MWE_RS04190 or MWE_RS02280 or WP_001212865.1. MetaNetX MNXR68186.
- R-3-hydroxypalmitoyl-[acyl-carrier protein] => Water + trans-Hexadec-2-enoyl-[acyl-carrier protein] in the cytoplasm. 3-hydroxyacyl-[acyl-carrier-protein] dehydratase (n-C16:0) (EC 4.2.1.59), no gene assigned. MetaNetX MNXR68172.
- proton + Nicotinamide adenine dinucleotide - reduced + trans-Hexadec-2-enoyl-[acyl-carrier protein] => Nicotinamide adenine dinucleotide + Palmitoyl-ACP (n-C16:0ACP) in the cytoplasm. enoyl-[acyl-carrier-protein] reductase (NADH) (n-C16:0) (EC 1.3.1.9), encoded by MWE_RS01125. MetaNetX MNXR74372.
- proton + Malonyl-[acyl-carrier protein] + Palmitoyl-ACP (n-C16:0ACP) => 3-Oxooctadecanoyl-[acyl-carrier protein] + acyl carrier protein + Carbon dioxide in the cytoplasm. 3-oxoacyl-[acyl-carrier-protein] synthase (n-C18:0) (EC 2.3.1.41), encoded by MWE_RS01160 and MWE_RS04205. MetaNetX MNXR79893.
- 3-Oxooctadecanoyl-[acyl-carrier protein] + proton + Nicotinamide adenine dinucleotide phosphate - reduced <=> (R)-3-Hydroxyoctadecanoyl-[acyl-carrier protein] + Nicotinamide adenine dinucleotide phosphate in the cytoplasm. 3-oxoacyl-[acyl-carrier-protein] reductase (n-C18:0) (EC 1.1.1.100), encoded by MWE_RS02280 or MWE_RS04190. MetaNetX MNXR27735.
- (R)-3-Hydroxyoctadecanoyl-[acyl-carrier protein] => Water + trans-octadec-2-enoyl-[acyl-carrier protein] in the cytoplasm. 3-hydroxyacyl-[acyl-carrier-protein] dehydratase (n-C18:0) (EC 4.2.1.59), no gene assigned. MetaNetX MNXR27736.
- proton + Nicotinamide adenine dinucleotide - reduced + trans-octadec-2-enoyl-[acyl-carrier protein] => Nicotinamide adenine dinucleotide + Octadecanoyl-ACP (n-C18:0ACP) in the cytoplasm. enoyl-[acyl-carrier-protein] reductase (NADH) (n-C18:0) (EC 1.3.1.9), encoded by MWE_RS01125. MetaNetX MNXR27738.
- 3-Oxostearoyl-ACP + proton + Nicotinamide adenine dinucleotide phosphate - reduced => 3-Hydroxystearoyl-ACP + Nicotinamide adenine dinucleotide phosphate in the cytoplasm. Fatty Acid Synthase Polyunsaturated Fatty Acid Biosynthesis (EC 2.3.1.85), encoded by WP_001212865.1. MetaNetX MNXR68187.